One subsystem of Path2Models BMID000000142446, a genome-scale metabolic model of Corynebacterium pseudotuberculosis Cp162: 4 reactions and 3 genes.
The model assigns no subsystems; reactions are grouped by the KEGG pathway of their KEGG reaction, so a group may be only a fragment of its pathway. Arrows are two-way because the pipeline did not curate directions.

1. O3-acetyl-L-serine:hydrogen-sulfide 2-amino-2-carboxyethyltransferase, EC 2.5.1.47, 2.5.1.49, 2.5.1.65, 4.2.99.8
   acetate + L-cysteine zwitterion ⇌ O-acetyl-L-serine zwitterion + hydrogen sulfide  (intracellular)
   Genes: Cp162_1676
   KEGG R00897

2. acetyl-CoA:L-serine O-acetyltransferase, EC 2.3.1.30
   CoA + O-acetyl-L-serine zwitterion ⇌ acetyl-CoA(4-) + L-serine  (intracellular)
   Genes: Cp162_1677
   KEGG R00586

3. 3'-Phospho-5'-adenylyl sulfate 3'-phosphohydrolase, EC 3.1.3.7
   H2O + 3'-phosphoadenosine-5'-phosphosulfate ⇌ adenosine 5'-phosphosulfate + phosphate  (intracellular)
   Genes: Cp162_0631
   KEGG R00508

4. ATP:adenylylsulfate 3'-phosphotransferase, EC 2.7.1.25
   H(+) + 3'-phosphoadenosine-5'-phosphosulfate + ADP ⇌ adenosine 5'-phosphosulfate + ATP  (intracellular)
   Genes: Cp162_0631
   KEGG R00509

Genes: Cp162_1676, Cp162_1677, Cp162_0631

Subsystem: Sulfur metabolism